One subsystem of Helicobacter pylori 26695 (Bhagyasri20/ScRNA_seq), a genome-scale metabolic model of Helicobacter pylori 26695: 10 reactions and 95 genes.
The model file names no subsystems; reactions are grouped by the subsystem or pathway that their identifiers have in BiGG, VMH, KEGG or MetaCyc, so a group may be only a fragment of its pathway.

- ATP-energy + H2O -> ADP + H+ + phosphate in the cytosol. Demand for ATP, Cytosolic, no gene assigned.
- -> DNA replication in the cytosol. DNA replication, encoded by (85962.8.peg.10 and 85962.8.peg.123 and 85962.8.peg.1304 and 85962.8.peg.1534 and 85962.8.peg.1607 and 85962.8.peg.400 and 85962.8.peg.526 and 85962.8.peg.527 and 85962.8.peg.643 and 85962.8.peg.733 and 85962.8.peg.749) or (85962.8.peg.10 and 85962.8.peg.1304 and 85962.8.peg.1534 and 85962.8.peg.1607 and 85962.8.peg.400 and 85962.8.peg.458 and 85962.8.peg.526 and 85962.8.peg.527 and 85962.8.peg.643 and 85962.8.peg.733 and 85962.8.peg.749).
- -> Protein biosynthesis in the cytosol. Protein biosynthesis, encoded by 85962.8.peg.1010 and 85962.8.peg.1014 and 85962.8.peg.1089 and 85962.8.peg.1193 and 85962.8.peg.1201 and 85962.8.peg.1205 and 85962.8.peg.1207 and 85962.8.peg.1247 and 85962.8.peg.1252 and 85962.8.peg.1253 and 85962.8.peg.1256 and 85962.8.peg.1257 and 85962.8.peg.1258 and 85962.8.peg.1262 and 85962.8.peg.1297 and 85962.8.peg.1303 and 85962.8.peg.1305 and 85962.8.peg.131 and 85962.8.peg.1312 and 85962.8.peg.133 and 85962.8.peg.134 and 85962.8.peg.1353 and 85962.8.peg.1355 and 85962.8.peg.1356 and 85962.8.peg.1357 and 85962.8.peg.1362 and 85962.8.peg.1363 and 85962.8.peg.1364 and 85962.8.peg.1365 and 85962.8.peg.1366 and 85962.8.peg.1367 and 85962.8.peg.1368 and 85962.8.peg.1369 and 85962.8.peg.1370 and 85962.8.peg.1371 and 85962.8.peg.1372 and 85962.8.peg.1373 and 85962.8.peg.1374 and 85962.8.peg.1375 and 85962.8.peg.1376 and 85962.8.peg.1377 and 85962.8.peg.1378 and 85962.8.peg.1379 and 85962.8.peg.1380 and 85962.8.peg.1381 and 85962.8.peg.1491 and 85962.8.peg.1519 and 85962.8.peg.1554 and 85962.8.peg.1626 and 85962.8.peg.1633 and 85962.8.peg.193 and 85962.8.peg.210 and 85962.8.peg.249 and 85962.8.peg.307 and 85962.8.peg.308 and 85962.8.peg.332 and 85962.8.peg.415 and 85962.8.peg.416 and 85962.8.peg.432 and 85962.8.peg.500 and 85962.8.peg.517 and 85962.8.peg.541 and 85962.8.peg.577 and 85962.8.peg.587 and 85962.8.peg.645 and 85962.8.peg.689 and 85962.8.peg.760 and 85962.8.peg.79 and 85962.8.peg.807 and 85962.8.peg.864 and 85962.8.peg.88 and 85962.8.peg.89 and 85962.8.peg.918 and 85962.8.peg.998.
- -> RNA transcription in the cytosol. RNA transcription, encoded by 85962.8.peg.11 and 85962.8.peg.1202 and 85962.8.peg.1254 and 85962.8.peg.1354 and 85962.8.peg.1520 and 85962.8.peg.1591 and 85962.8.peg.671 and 85962.8.peg.693 and 85962.8.peg.93.
Boundary reactions, cytosol, leaves the system: 5-deoxyribose; 5-Deoxyadenosine; S-Adenosyl-4-methylthio-2-oxobutanoate; Biotin; Sodium.
Boundary reactions, cytosol, both ways: Sulfur.

Subsystem: Exchange/demand reaction